SRR9206028.asm1 (Gibbons-Lab/2021_microbiome_course_data): Nitrogen metabolism
Organism: an organism or community that the file does not name
14 reactions and 11 genes.
The model file names no subsystems; reactions are grouped by the subsystem or pathway that their identifiers have in BiGG, VMH, KEGG or MetaCyc, so a group may be only a fragment of its pathway.

- Agmatine + H2O → N-Carbamoylputrescine + Ammonium in the cytosol. Agmatine deaminase (EC 3.5.3.12), encoded by k141_55_25. Rhea 18037, 18038; KEGG R01416; MetaNetX MNXR95529.
- N-Carbamoylputrescine + 2 H2O + H+ → Bicarbonate + Ammonium + Putrescine in the cytosol. N-carbamoylputrescine amidohydrolase, encoded by k141_55_26. MetaNetX MNXR96483.
- Allantoin + H2O → Allantoate + H+ in the cytosol. Allantoinase (EC 3.5.2.5), encoded by k141_115_46 or k141_60_62. Rhea 30819, 30820; MetaNetX MNXR95769.
- CO2 + 5,10-Methylenetetrahydrofolate + NADH + Ammonium → Glycine + NAD+ + 5,6,7,8-Tetrahydrofolate in the cytosol. Glycine cleavage system, cytosol (EC 1.4.4.2, 1.8.1.4, 2.1.2.10), encoded by k141_49_99. Rhea 27758, 27759; KEGG R01221; MetaNetX MNXR100330.
- H+ + NADH + 2 Nitric oxide → H2O + Nitrous oxide + NAD+ in the cytosol. NADH:flavorubredoxin oxidoreductase (EC 1.7.1.14), encoded by k141_66_16. Rhea 29607, 29608; KEGG R02492; MetaNetX MNXR101954.
- H+ + Nitrous oxide + NADH → H2O + Nitrogen + NAD+ in the cytosol. Nitrous oxide reductase (nadh) (EC 1.7.99.6), encoded by k141_105_86. MetaNetX MNXR101796.
- 5 H+ + 3 NADPH + Nitrite → 2 H2O + 3 NADP+ + Ammonium in the cytosol. Nitrite Reductase (NADPH) (EC 1.7.1.4), encoded by k141_18_28. Rhea 24632, 24633; KEGG R00789; MetaNetX MNXR102063.
- 2 H+ [periplasm] + Nitrite [periplasm] + 3 Ubiquinol-8 [cytosol] → 2 H2O [periplasm] + Ammonium [periplasm] + 3 Ubiquinone-8 [cytosol]. Nitrite Reductase (Ubiquinole-8, periplasm), encoded by k141_47_65. Rhea 29155, 29156; MetaNetX MNXR102064.
- 2 H+ [periplasm] + 3 Menaquinol 8 [cytosol] + Nitrite [periplasm] → 2 H2O [periplasm] + 3 Menaquinone 8 [cytosol] + Ammonium [periplasm]. Nitrite Reductase (Menaquinole-8, periplasm), encoded by k141_47_65. Rhea 29163, 29164; MetaNetX MNXR102065.
- 4 H+ + 3 NADH + Nitrite → H2O + 3 NAD+ + Ammonium hydroxide in the cytosol. Nitrite reductase (NADH), encoded by k141_18_28. MetaNetX MNXR102068.
- 4 H+ + 3 NADPH + Nitrite → H2O + 3 NADP+ + Ammonium hydroxide in the cytosol. Nitrite reductase (NADPH) (EC 1.7.1.4), encoded by k141_18_28. MetaNetX MNXR102069.
- H2O + 2 H+ + (-)-Ureidoglycolate → CO2 + Glyoxylate + 2 Ammonium in the cytosol. Ureidoglycolate hydrolase (EC 3.5.1.116, 3.5.3.19), no gene assigned. Rhea 19809, 19810; KEGG R00469; MetaNetX MNXR105091.
- L-Glutamate + H2O + NAD+ ⇌ 2-Oxoglutarate + 2 H+ + NADH + Ammonia in the cytosol. Glutamate dehydrogenase (NAD) (EC 1.4.1.2, 1.4.1.3, 1.4.1.4), encoded by k141_48_55. Rhea 15133, 15134; KEGG R00243; MetaNetX MNXR100085.
- 2-Oxoglutarate + 2 Reduced ferredoxin + L-Glutamine + 2 H+ → 2 Oxidized ferredoxin + 2 L-Glutamate in the cytosol. L-glutamate ferredoxin oxidoreductase (EC 1.4.7.1), encoded by k141_58_110. KEGG R00021; MetaNetX MNXR100245.

Genes: k141_55_25, k141_115_46, k141_60_62, k141_55_26, k141_48_55, k141_58_110, k141_49_99, k141_105_86, k141_66_16, k141_18_28, k141_47_65